carveme_chrys (tamascogustavo/projeto_henrique): Transport
Organism: an organism or community that the file does not name
49 reactions and 22 genes.
The model file names no subsystems; reactions are grouped by the subsystem or pathway that their identifiers have in BiGG, VMH, KEGG or MetaCyc, so a group may be only a fragment of its pathway.

1. L-arabinose transport via proton symport
   L-Arabinose [extracellular space] + H+ [extracellular space] -> L-Arabinose [cytosol] + H+ [cytosol]
   Genes: g1995_t1

2. L asparagine reversible transport via proton symport
   L-Asparagine [extracellular space] + H+ [extracellular space] -> L-Asparagine [cytosol] + H+ [cytosol]
   Genes: g11833_t1 or g9048_t1

3. L aspartate reversible transport via proton symport
   L-Aspartate [extracellular space] + H+ [extracellular space] -> L-Aspartate [cytosol] + H+ [cytosol]
   Genes: g11833_t1 or g9048_t1

4. Calcium efflux  via ABC system, EC 3.6.3.8
   ATP [cytosol] + Calcium [cytosol] + H2O [cytosol] -> ADP [cytosol] + Calcium [extracellular space] + H+ [cytosol] + Phosphate [cytosol]
   Genes: g3848_t1

5. Calcium transport inout via proton antiporter
   Calcium [cytosol] + H+ [extracellular space] -> Calcium [extracellular space] + H+ [cytosol]
   Genes: g9141_t1

6. Cobalt transport via ABC system
   ATP [cytosol] + Co2+ [extracellular space] + H2O [cytosol] -> ADP [cytosol] + Co2+ [cytosol] + H+ [cytosol] + Phosphate [cytosol]

7. Cytosine transport in via proton symport
   Cytosine [extracellular space] + H+ [extracellular space] -> Cytosine [cytosol] + H+ [cytosol]
   Genes: g6838_t1

8. Dextrin transport in via proton symport
   Dextrin [extracellular space] + H+ [extracellular space] -> Dextrin [cytosol] + H+ [cytosol]

9. Ferric iron uptake, plasma membrane
   Iron (Fe3+) [extracellular space] <-> Iron (Fe3+) [cytosol]
   Genes: g10932_t1

10. Formate transport in via proton symport
   Formate [extracellular space] + H+ [extracellular space] -> Formate [cytosol] + H+ [cytosol]
   Genes: g1039_t1

11. D-fructose transport via PEP:Pyr PTS
   D-Fructose [extracellular space] + Phosphoenolpyruvate [cytosol] -> D-Fructose 1-phosphate [cytosol] + Pyruvate [cytosol]

12. Galactitol transport via PEP:Pyr PTS
   Galactitol [extracellular space] + Phosphoenolpyruvate [cytosol] -> Galactitol 1-phosphate [cytosol] + Pyruvate [cytosol]

13. D galactose transport in via proton symport
   D-Galactose [extracellular space] + H+ [extracellular space] -> D-Galactose [cytosol] + H+ [cytosol]
   Genes: g10031_t1 or g1995_t1 or g5308_t1 or g6522_t1

14. Glucan transport via ATP transporter
   ATP [cytosol] + Beta-1,3/1,4-glucan (Barley, n=6, Glc beta1->3,4 Glc) [extracellular space] + H2O [cytosol] -> ADP [cytosol] + Beta-1,3/1,4-glucan (Barley, n=6, Glc beta1->3,4 Glc) [cytosol] + H+ [cytosol] + Phosphate [cytosol]

15. Glucan transport via ATP transporter
   ATP [cytosol] + Beta-1,3/1,4-glucan (Barley, n=4, Glc beta1->3,4 Glc) [extracellular space] + H2O [cytosol] -> ADP [cytosol] + Beta-1,3/1,4-glucan (Barley, n=4, Glc beta1->3,4 Glc) [cytosol] + H+ [cytosol] + Phosphate [cytosol]

16. L glutamate transport via proton symport  reversible
   L-Glutamate [extracellular space] + H+ [extracellular space] -> L-Glutamate [cytosol] + H+ [cytosol]
   Genes: g11833_t1 or g5308_t1 or g9048_t1

17. H2s transport (diffusion)
   Hydrogen sulfide [cytosol] <-> Hydrogen sulfide [extracellular space]
   Genes: none (spontaneous)

18. L histidine reversible transport via proton symport
   H+ [extracellular space] + L-Histidine [extracellular space] -> H+ [cytosol] + L-Histidine [cytosol]
   Genes: g11833_t1

19. Ydroxyphenylacetate transport in via proton symporter
   4-Hydroxyphenylacetate [extracellular space] + H+ [extracellular space] -> 4-Hydroxyphenylacetate [cytosol] + H+ [cytosol]
   Genes: g160_t1

20. Isocitrate transport in via Mg complex
   H+ [extracellular space] + Isocitrate [extracellular space] + Magnesium [extracellular space] -> H+ [cytosol] + Isocitrate [cytosol] + Magnesium [cytosol]

21. L isoleucine reversible transport via proton symport
   H+ [extracellular space] + L-Isoleucine [extracellular space] -> H+ [cytosol] + L-Isoleucine [cytosol]
   Genes: g11833_t1

22. Inositol transport in via proton symport
   H+ [extracellular space] + Myo-Inositol [extracellular space] -> H+ [cytosol] + Myo-Inositol [cytosol]
   Genes: g3417_t1 or g8056_t1 or g9387_t1

23. L leucine reversible transport via proton symport
   H+ [extracellular space] + L-Leucine [extracellular space] -> H+ [cytosol] + L-Leucine [cytosol]
   Genes: g11833_t1

24. Laminoribiose transport via ABC-transporter
   ATP [cytosol] + H2O [cytosol] + Laminaribiose [extracellular space] -> ADP [cytosol] + H+ [cytosol] + Laminaribiose [cytosol] + Phosphate [cytosol]

25. Mannotetraose transport via ABC transporter
   ATP [cytosol] + H2O [cytosol] + Mannotetraose [extracellular space] -> ADP [cytosol] + H+ [cytosol] + Mannotetraose [cytosol] + Phosphate [cytosol]

26. Manganese transport in via proton symport
   H+ [extracellular space] + Manganese [extracellular space] -> H+ [cytosol] + Manganese [cytosol]
   Genes: g3731_t1

27. L phenylalanine reversible transport via proton symport
   H+ [extracellular space] + L-Phenylalanine [extracellular space] -> H+ [cytosol] + L-Phenylalanine [cytosol]
   Genes: g11833_t1

28. L serine reversible transport via proton symport
   H+ [extracellular space] + L-Serine [extracellular space] -> H+ [cytosol] + L-Serine [cytosol]
   Genes: g11833_t1 or g9048_t1

29. Sulfur diffusion
   Sulfur [extracellular space] <-> Sulfur [cytosol]
   Genes: none (spontaneous)

30. Tartrate/succinate antiporter
   Succinate [cytosol] + L-tartrate [extracellular space] <-> Succinate [extracellular space] + L-tartrate [cytosol]
   Genes: g155_t1

31. Taurine transport via ABC system, EC 3.6.3.36
   ATP [cytosol] + H2O [cytosol] + Taurine [extracellular space] -> ADP [cytosol] + H+ [cytosol] + Phosphate [cytosol] + Taurine [cytosol]

32. L threonine reversible transport via proton symport
   H+ [extracellular space] + L-Threonine [extracellular space] -> H+ [cytosol] + L-Threonine [cytosol]
   Genes: g11833_t1

33. L tryptophan reversible transport via proton symport
   H+ [extracellular space] + L-Tryptophan [extracellular space] -> H+ [cytosol] + L-Tryptophan [cytosol]
   Genes: g11833_t1

34. L tyrosine reversible transport via proton symport
   H+ [extracellular space] + L-Tyrosine [extracellular space] -> H+ [cytosol] + L-Tyrosine [cytosol]
   Genes: g11833_t1

35. Uracil transport in via proton symport
   H+ [extracellular space] + Uracil [extracellular space] -> H+ [cytosol] + Uracil [cytosol]
   Genes: g4426_t1

36. L valine reversible transport via proton symport
   H+ [extracellular space] + L-Valine [extracellular space] -> H+ [cytosol] + L-Valine [cytosol]
   Genes: g11833_t1

37. Xanthine transport in via proton symport
   H+ [extracellular space] + Xanthine [extracellular space] -> H+ [cytosol] + Xanthine [cytosol]
   Genes: g8320_t1

38. Xylotriose ABC transport
   ATP [cytosol] + H2O [cytosol] + Xylotriose [extracellular space] -> ADP [cytosol] + H+ [cytosol] + Phosphate [cytosol] + Xylotriose [cytosol]

39. Xylobiose ABC transport
   ATP [cytosol] + H2O [cytosol] + Xylobiose [extracellular space] -> ADP [cytosol] + H+ [cytosol] + Phosphate [cytosol] + Xylobiose [cytosol]

40. D-xylose transport in via proton symport
   H+ [extracellular space] + D-Xylose [extracellular space] -> H+ [cytosol] + D-Xylose [cytosol]
   Genes: g1995_t1 or g5101_t1

41. Zinc transport out via antiport
   H+ [extracellular space] + Potassium [extracellular space] + Zinc [cytosol] -> H+ [cytosol] + Potassium [cytosol] + Zinc [extracellular space]
   Genes: g12049_t1

42. Copper transport via ABC system, EC 3.6.3.4
   ATP [cytosol] + Copper [extracellular space] + H2O [cytosol] -> ADP [cytosol] + Copper [cytosol] + H+ [cytosol] + Phosphate [cytosol]
   Genes: g11792_t1

43. Copper export via ATPase, EC 3.6.3.4
   ATP [cytosol] + Copper [cytosol] + H2O [cytosol] -> ADP [cytosol] + Copper [extracellular space] + H+ [cytosol] + Phosphate [cytosol]
   Genes: g11792_t1

Boundary reactions, cytosol, both ways: R R 2 3 Butanediol; Co2+; Phenylethyl alcohol.

Boundary reactions, extracellular space, both ways: Chloride; Potassium.

Boundary reactions, extracellular space, leaves the system: Folate.

Genes: g1995_t1, g11833_t1, g9048_t1, g3848_t1, g9141_t1, g6838_t1, g11792_t1, g10932_t1, g1039_t1, g10031_t1, g5308_t1, g6522_t1, g160_t1, g3417_t1, g8056_t1, g9387_t1, g3731_t1, g155_t1, g4426_t1, g8320_t1, g5101_t1, g12049_t1